KBase model GCF_000024085.1, a genome-scale metabolic model of Kangiella koreensis DSM 16069: subsystems with one or two reactions
The model file names no subsystems; reactions are grouped by the subsystem or pathway that their identifiers have in BiGG, VMH, KEGG or MetaCyc, so a group may be only a fragment of its pathway.

Cysteine Metabolism
1. Sulfate adenyltransferase
   H2O + ATP + GTP + Sulfate <=> Phosphate + PPi + GDP + H+ + APS  (cytosol)
   Genes: KKOR_RS04680 and KKOR_RS04675
2. O3-acetyl-L-serine:thiosulfate 2-amino-2-carboxyethyltransferase (reducing, L-cysteine-forming), EC 2.5.1.47, 2.5.1.49
   H2S2O3 + O-Acetyl-L-serine + trdrd => Acetate + H+ + Sulfite + L-Cysteine + trdox  (cytosol)
   Genes: KKOR_RS00595 and KKOR_RS08100

superpathway of (Kdo)2-lipid A biosynthesis
1. D-arabinose-5-phosphate aldose-ketose-isomerase, EC 5.3.1.13
   D-Arabinose5-phosphate <=> D-Ribulose5-phosphate  (cytosol)
   Genes: KKOR_RS03285

(aminomethyl)phosphonate degradation
1. diphosphate phosphohydrolase, EC 3.6.1.1
   H2O + PPi => 2 Phosphate + H+  (cytosol)
   Genes: KKOR_RS02990

Methionine Metabolism
1. L-Serine hydro-lyase (adding homocysteine), EC 4.2.1.22
   L-Serine + Homocysteine <=> H2O + Cystathionine  (cytosol)
   Genes: KKOR_RS08865

Taurine and hypotaurine metabolism
1. ATP:acetate phosphotransferase, EC 2.7.2.1, 2.7.2.15
   ATP + Acetate <=> ADP + Acetylphosphate  (cytosol)
   Genes: KKOR_RS06580

Transport, Vacuolar
1. H2Ot5
   H2O [cytosol] => H2O [extracellular space]
2. GLUt2
   L-Glutamate [extracellular space] + H+ [extracellular space] <=> L-Glutamate [cytosol] + H+ [cytosol]
   Genes: KKOR_RS03920

Inositol phosphate metabolism
1. 1D-myo-Inositol 1-phosphate phosphohydrolase, EC 3.1.3.25
   H2O + Inositol 1-phosphate => Phosphate + L-Inositol  (cytosol)
   Genes: KKOR_RS07570
2. 1D-myo-Inositol 4-phosphate phosphohydrolase, EC 3.1.3.25
   H2O + Inositol 4-phosphate => Phosphate + L-Inositol  (cytosol)
   Genes: KKOR_RS07570

Purine and Pyrimidine Biosynthesis
1. dihydroorotic acid (menaquinone-8), EC 1.3.3.1
   S-Dihydroorotate + Menaquinone 8 => Orotate + Menaquinol 8  (cytosol)
   Genes: KKOR_RS03980

Cyanoamino acid metabolism
1. (5-Glutamyl)-peptide:amino-acid 5-glutamyltransferase, EC 2.3.2.2
   L-Glutamate + L-3-Cyanoalanine <=> H2O + gamma-Glutamyl-beta-cyanoalanine  (cytosol)
   Genes: KKOR_RS07930 and KKOR_RS08510

Teichoic acid biosynthesis
1. trans-hexaprenyltranstransferase, EC 2.5.1.-, 2.5.1.30
   Isopentenyldiphosphate + all-trans-Hexaprenyl diphosphate => PPi + H+ + all-trans-Heptaprenyl diphosphate  (cytosol)
   Genes: KKOR_RS08400

superpathway of phospholipid biosynthesis I (bacteria)
1. acyl-CoA:sn-glycerol-3-phosphate 1-O-acyltransferase, EC 2.3.1.15
   Glycerol-3-phosphate + strcoa => CoA + 1-octadecanoyl-sn-glycerol 3-phosphate  (cytosol)
   Genes: KKOR_RS00705 or (KKOR_RS10890 and KKOR_RS05965)

Peptidoglycan Metabolism
1. Undecaprenyl-diphospho-N-acetylmuramoyl-(N-acetylglucosamine)-, EC 6.3.1.2
   ATP + NH3 + Undecaprenyl-diphospho-N-acetylmuramoyl-(N-acetylglucosamine)-L-alanyl-D-glutamyl-L-lysyl-D-alanyl-D-alanine => ADP + Phosphate + H+ + Undecaprenyl-diphospho-N-acetylmuramoyl-(N-acetylglucosamine)-L-alanyl-D-glutaminyl-L-lysyl-D-alanyl-D-alanine  (cytosol)
   Genes: KKOR_RS11495

superoxide radicals degradation
1. Superoxide:superoxide oxidoreductase, EC 1.15.1.1
   2 H+ + 2 O2- => O2 + H2O2  (cytosol)
   Genes: KKOR_RS08835

superpathway of chorismate metabolism
1. GTP 7,8-8,9-dihydrolase, EC 3.5.4.16
   H2O + GTP => Formate + H+ + 7,8-Dihydroneopterin 3'-triphosphate  (cytosol)
   Genes: KKOR_RS04855
2. 1,4-dihydroxy-2-naphthoate octaprenyltransferase, EC 2.5.1.74
   1-4-Dihydroxy-2-naphthoate + Farnesylfarnesylgeraniol => CO2 + PPi + 2-Demethylmenaquinol 8  (cytosol)

Tyrosine metabolism
1. 5-carboxymethyl-2-hydroxymuconic-semialdehyde:NAD+ oxidoreductase, EC 1.1.1.312, 1.2.1.45, 1.2.1.60
   H2O + NAD + 5-Carboxymethyl-2-hydroxymuconic semialdehyde => NADH + 2 H+ + 5-Carboxymethyl-2-hydroxymuconate  (cytosol)
   Genes: KKOR_RS01905

Methane metabolism
1. D-fructose-1,6-bisphosphate D-glyceraldehyde-3-phosphate-lyase (glycerone-phosphate-forming), EC 4.1.2.13
   D-fructose-1,6-bisphosphate <=> Glycerone-phosphate + Glyceraldehyde3-phosphate  (cytosol)
   Genes: KKOR_RS12450

Citric Acid Cycle
1. fumarate reductase, EC 1.3.99.1
   Fumarate + Menaquinol 8 <=> Succinate + Menaquinone 8  (cytosol)
   Genes: KKOR_RS07735 or (KKOR_RS07745 and KKOR_RS07740) or (KKOR_RS07730 and KKOR_RS07735)
2. fumarate reductase, EC 1.3.99.1
   Fumarate + 2-Demethylmenaquinol 8 <=> Succinate + 2-Demethylmenaquinone 8  (cytosol)
   Genes: KKOR_RS07735 or (KKOR_RS07745 and KKOR_RS07740) or (KKOR_RS07730 and KKOR_RS07735)

Oxidoreduction of electron transfer metabolites
1. NADH dehydrogenase (ubiquinone-8 & 3.5 protons), EC 1.6.5.3
   NADH [cytosol] + 4.5 H+ [cytosol] + Ubiquinone-8 [cytosol] <=> NAD [cytosol] + 3.5 H+ [extracellular space] + Ubiquinol-8 [cytosol]
   Genes: KKOR_RS03860 and KKOR_RS01430 and KKOR_RS01440 and KKOR_RS01425 and KKOR_RS01465 and KKOR_RS01450 and KKOR_RS01435 and KKOR_RS01475 and KKOR_RS01470 and KKOR_RS01460 and KKOR_RS01445 and KKOR_RS01480 and KKOR_RS01455 and KKOR_RS03870 and KKOR_RS01485 and KKOR_RS01420 and KKOR_RS03855

rubber biosynthesis
1. Farnesyl diphosphate:Isopentenyl diphosphate farnesyl cistransferase, EC 2.5.1.-
   Isopentenyldiphosphate + Farnesyldiphosphate => PPi + H+ + trans,trans,cis-Geranylgeranyl diphosphate  (cytosol)
   Genes: KKOR_RS09575

Lipid A-core biosynthesis (E. coli K-12)
1. heptosyltransferase I (LPS core synthesis), EC 2.4.-.-
   3 H+ + kdo2-lipid a + ADP-L-glycero-D-manno-heptose => ADP + heptosyl-kdo2-lipidA  (cytosol)
2. heptosyltransferase II (LPS core synthesis), EC 2.-.-.-
   ADP-L-glycero-D-manno-heptose + heptosyl-kdo2-lipidA <=> ADP + heptosyl-heptosyl-kdo2-lipidA  (cytosol)
   Genes: KKOR_RS11750

Lipids
1. acyl-CoA dehydrogenase (hexadecanoyl-CoA)
   NADH + H+ + (2E)-Hexadecenoyl-CoA => NAD + Palmitoyl-CoA  (cytosol)
   Genes: KKOR_RS05835 and KKOR_RS04005

ATP biosynthesis
1. F(1)-ATPase, EC 3.6.3.14, 7.1.2.2
   ADP [cytosol] + Phosphate [cytosol] + 4 H+ [extracellular space] <=> H2O [cytosol] + ATP [cytosol] + 3 H+ [cytosol]
   Genes: KKOR_RS13205 and KKOR_RS13225 and KKOR_RS13195 and KKOR_RS13190 and KKOR_RS13200 and KKOR_RS13185

adenosylcobalamin biosynthesis II (aerobic)
1. S-adenosyl-L-methionine:uroporphyrinogen-III C-methyltransferase, EC 2.1.1.107
   S-Adenosyl-L-methionine + UroporphyrinogenIII <=> S-Adenosyl-homocysteine + H+ + Precorrin 1  (cytosol)
   Genes: KKOR_RS03660
2. S-adenosyl-L-methionine:precorrin-1 C-methyltransferase, EC 2.1.1.107
   S-Adenosyl-L-methionine + Precorrin 1 <=> S-Adenosyl-homocysteine + Precorrin 2  (cytosol)
   Genes: KKOR_RS03660

Butanoate metabolism
1. Acetoacetate:CoA ligase (AMP-forming), EC 6.2.1.16
   ATP + CoA + Acetoacetate => PPi + AMP + H+ + Acetoacetyl-CoA  (cytosol)
   Genes: KKOR_RS06980 and KKOR_RS07070 and KKOR_RS00715

Synthesis and degradation of ketone bodies
1. (S)-3-hydroxy-3-methylglutaryl-CoA acetoacetate-lyase (acetyl-CoA-forming), EC 4.1.3.4
   HMG-CoA <=> Acetyl-CoA + Acetoacetate  (cytosol)
   Genes: KKOR_RS05300
2. succinyl-CoA:acetoacetate CoA-transferase, EC 2.8.3.5
   Succinyl-CoA + Acetoacetate <=> Succinate + Acetoacetyl-CoA  (cytosol)
   Genes: KKOR_RS05290 or KKOR_RS05295

ophiobolin F biosynthesis
1. geranylgeranyl-diphosphate:isopentenyl-diphosphate transtransferase, EC 2.5.1.81
   Isopentenyldiphosphate + Geranylgeranyl diphosphate => PPi + H+ + pendp  (cytosol)
   Genes: KKOR_RS08400

enterobacterial common antigen biosynthesis
1. UDP-N-acetyl-D-glucosamine:undecaprenyl-phosphate N-acetyl-D-glucosamine phosphotransferase, EC 2.7.8.33
   UDP-N-acetylglucosamine + Undecaprenylphosphate <=> UMP + Undecaprenyl diphospho N-acetyl-glucosamine  (cytosol)
   Genes: KKOR_RS06065 and KKOR_RS04600

aerobic respiration I (cytochrome c)
1. fumarate reductase complex (i.e. FRD, involved in anaerobic respiration, repressed in aerobic respiration), EC 1.3.5.1, 1.3.99.1
   Succinate + Ubiquinone-8 <=> Fumarate + Ubiquinol-8  (cytosol)
   Genes: KKOR_RS07735 or (KKOR_RS07745 and KKOR_RS07740) or (KKOR_RS07730 and KKOR_RS07735)

Quinone Biosynthesis
1. PPTT, EC 2.5.1.-, 2.5.1.33
   Isopentenyldiphosphate + pendp => PPi + H+ + all-trans-Hexaprenyl diphosphate  (cytosol)
   Genes: KKOR_RS08400

pyruvate fermentation to hexanol (engineered)
1. trans-2-hexenoyl-CoA  reductase (NAD+), EC 1.3.1.44
   NADH + H+ + (2E)-Hexenoyl-CoA => NAD + Hexanoyl-CoA  (cytosol)
   Genes: KKOR_RS05835 and KKOR_RS04005

long-chain fatty acid activation
1. acyl-coenzyme A ligase, EC 6.2.1.3
   ATP + CoA + ocdca => PPi + AMP + H+ + strcoa  (cytosol)
   Genes: KKOR_RS06980 and KKOR_RS07070 and KKOR_RS00715
2. acyl-coenzyme A ligase, EC 6.2.1.3
   ATP + CoA + Myristic acid => PPi + AMP + H+ + Myristoyl-CoA  (cytosol)
   Genes: KKOR_RS06980 and KKOR_RS07070 and KKOR_RS00715

Methionine and cysteine metabolism
1. O-Succinyl-L-homoserine succinate-lyase (adding cysteine), EC 2.5.1.48
   Succinate + H+ + Cystathionine <=> L-Cysteine + O-Succinyl-L-homoserine  (cytosol)
   Genes: KKOR_RS08085

Valine, leucine, and isoleucine metabolism
1. 3-Hydroxy-2-methylpropanoate:NAD+ oxidoreductase, EC 1.1.1.31
   NAD + 3-Hydroxyisobutyrate <=> NADH + H+ + 3-Oxo-2-methylpropanoate  (cytosol)
   Genes: KKOR_RS09950 and KKOR_RS00065

Carbon fixation pathways in prokaryotes
1. Succinate:(acceptor) oxidoreductase, EC 1.3.99.1
   Fumarate + FADH2 => FAD + Succinate + H+  (cytosol)
   Genes: KKOR_RS07745 or KKOR_RS07740 or (KKOR_RS07730 and KKOR_RS07735)

Glycerolipid metabolism
1. Glycerol:NAD+ oxidoreductase, EC 1.1.1.-, 1.1.1.1, 1.1.1.21
   NAD + Glycerol <=> NADH + H+ + D-Glyceraldehyde  (cytosol)
   Genes: KKOR_RS03675 and KKOR_RS03090

superpathway of cytosolic glycolysis (plants), pyruvate dehydrogenase and TCA cycle
1. 2-Oxoglutarate dehydrogenase complex, EC 1.2.1.M9, 1.2.4.2, 1.8.1.4
   NAD + CoA + 2-Oxoglutarate <=> NADH + CO2 + Succinyl-CoA  (cytosol)
   Genes: KKOR_RS07725 or KKOR_RS07720

Channel-type facilitator
1. potassium transport out via proton antiport, EC 2.A.37.-.-
   H+ [extracellular space] + K+ [cytosol] <=> H+ [cytosol] + K+ [extracellular space]
   Genes: KKOR_RS13160 or KKOR_RS13155

Nucleotide Metabolism
1. adenylate kinase (Inorganic triphosphate)
   AMP + Triphosphate <=> ADP + PPi  (cytosol)
   Genes: KKOR_RS05220

superpathway of histidine, purine, and pyrimidine biosynthesis
1. (S)-dihydroorotate:quinone oxidoreductase, EC 1.3.3.1, 1.3.5.2
   S-Dihydroorotate + Ubiquinone-8 => Orotate + Ubiquinol-8  (cytosol)
   Genes: KKOR_RS03980

Transport, Outer Membrane Porin
1. Potassium uptake, EC 1.A.1.-.-
   K+ [extracellular space] <=> K+ [cytosol]
   Genes: KKOR_RS06090 and KKOR_RS04195 and KKOR_RS05385

superpathway of purine nucleotides de novo biosynthesis II
1. glycinamide ribonucleotide transformylase, EC 2.1.2.-
   ATP + Formate + GAR => ADP + Phosphate + H+ + N-Formyl-GAR  (cytosol)
   Genes: KKOR_RS04105

Fatty acid activation
1. fatty-acid--CoA ligase (octadecenoate)
   ATP + CoA + octadecenoate => PPi + AMP + Octadecenoyl-CoA  (cytosol)
   Genes: KKOR_RS06980 and KKOR_RS07070 and KKOR_RS00715

Biosynthesis of vancomycin group antibiotics
1. 4-hydroxyphenylpyruvate:oxygen oxidoreductase (decarboxylating), EC 1.13.11.46
   CO2 + (S)-4-Hydroxymandelate => O2 + p-hydroxyphenylpyruvate  (cytosol)

L-lysine biosynthesis I
1. L-Aspartate-4-semialdehyde hydro-lyase (adding pyruvate and cyclizing), EC 4.2.1.52
   Pyruvate + L-Aspartate4-semialdehyde => 2 H2O + H+ + Dihydrodipicolinate  (cytosol)

Aminobenzoate degradation
1. (S)-2-Hydroxy-2-(4-hydroxyphenyl)acetate:oxygen 1-oxidoreductase, EC 1.1.3.19
   CO2 + H2O2 + p-Hydroxybenzaldehyde => O2 + H+ + (S)-4-Hydroxymandelate  (cytosol)

Fatty acid synthesis
1. Fatty acid biosynthesis (n-C18:0)
   16 NADPH + 15 H+ + Acetoacetyl-ACP + 7 Malonyl-acyl-carrierprotein- => 8 H2O + 16 NADP + 7 CO2 + 7 ACP + Octadecanoyl-ACP  (cytosol)